AGORA2 Escherichia coli 99 1781: Pyrimidine synthesis
Organism: Escherichia coli 99 1781
23 reactions and 22 genes.

reaction | equation | compartment | EC | gene rule | PMID
CBPS: Carbamoyl-Phosphate Synthase (Glutamine-Hydrolysing) | 2 ATP + L-glutamine + H2O + Bicarbonate => 2 ADP + Carbamoyl phosphate + L-glutamate + 2 H+ + phosphate | cytosol | 6.3.5.5 | 1005439.3.210_4.peg or 1005439.3.211_1.peg | -
ASPCT: aspartate carbamoyltransferase | L-aspartate + Carbamoyl phosphate => N-Carbamoyl-L-aspartate + H+ + phosphate | cytosol | 2.1.3.2 | 1005439.3.5210_5.peg | -
DHORTS: Dihydroorotase | (S)-dihydroorotate + H2O <=> N-Carbamoyl-L-aspartate + H+ | cytosol | 3.5.2.3 | 1005439.3.1481_6.peg | -
CTPS2: CTP Synthase (Glutamine) | ATP + L-glutamine + H2O + UTP => ADP + CTP + L-glutamate + 2 H+ + phosphate | cytosol | 6.3.4.2 | 1005439.3.3692_19.peg | -
DHORD2: dihydoorotic acid dehydrogenase (quinone8) | (S)-dihydroorotate + Ubiquinone-8 => Orotate + Ubiquinol-8 | cytosol | 1.3.5.2 | 1005439.3.1239_12.peg | -
OROTPT: Orotidine-5-phosphate pyrophosphate phosphoribosyltransferase | Orotate + 5-Phospho-alpha-D-ribose 1-diphosphate => Orotidine 5-phosphate + Diphosphate | cytosol | 2.4.2.10 | 1005439.3.4526_13.peg | -
OMPDC: Orotidine-5-Phosphate Decarboxylase | H+ + Orotidine 5-phosphate => CO2 + UMP | cytosol | 4.1.1.23 | 1005439.3.1919_14.peg | -
DHORD5: dihydroorotic acid (menaquinone-8) | (S)-dihydroorotate + Menaquinone 8 => Menaquinol 8 + Orotate | cytosol | 1.3.5.2 | 1005439.3.1239_12.peg | -
URIK1: Uridine Kinase (ATP:Uridine) | ATP + Uridine => ADP + H+ + UMP | cytosol | 2.7.1.213, 2.7.1.48 | BC65_RS11110 or WP_001295424.1 or (BC65_RS07055 or WP_000808389.1) | -
URIK10: cytidine kinase (dCTP:Cytidine) | Cytidine + dCTP => CMP + dCDP + H+ | cytosol | 2.7.1.48 | BC65_RS11110 or (BC65_RS07055 or WP_000808389.1) | -
URIK11: cytidine kinase (dUTP:Cytidine) | Cytidine + dUTP => CMP + dUDP + H+ | cytosol | 2.7.1.48 | BC65_RS11110 or (BC65_RS07055 or WP_000808389.1) | -
URIK12: cytidine kinase (dATP:Cytidine) | Cytidine + dATP => CMP + dADP + H+ | cytosol | 2.7.1.48 | BC65_RS11110 or (BC65_RS07055 or WP_000808389.1) | -
URIK13: cytidine kinase (dGTP:Cytidine) | Cytidine + dGTP => CMP + dGDP + H+ | cytosol | 2.7.1.48 | BC65_RS11110 or (BC65_RS07055 or WP_000808389.1) | -
URIK14: cytidine kinase (dTTP:Cytidine) | Cytidine + dTTP => CMP + dTDP + H+ | cytosol | 2.7.1.48 | BC65_RS11110 or (WP_000808389.1 or BC65_RS07055) | -
URIK2: uridine kinase (GTP:Uridine) | GTP + Uridine => GDP + H+ + UMP | cytosol | 2.7.1.48 | BC65_RS11110 or WP_001295424.1 or (BC65_RS07055 or WP_000808389.1) | -
URIK3: uridine kinase (ITP:Uridine) | ITP(3-) + Uridine => H+ + IDP(3-) + UMP | cytosol | 2.7.1.48 | BC65_RS11110 or WP_001295424.1 or (BC65_RS07055 or WP_000808389.1) | -
URIK4: uridine kinase (UTP:Uridine) | Uridine + UTP => H+ + UDP + UMP | cytosol | 2.7.1.48 | BC65_RS11110 or (WP_000808389.1 or BC65_RS07055) | -
URIK5: uridine kinase (dCTP:Uridine) | dCTP + Uridine => dCDP + H+ + UMP | cytosol | 2.7.1.48 | BC65_RS11110 or (BC65_RS07055 or WP_000808389.1) | -
URIK6: uridine kinase (dUTP:Uridine) | dUTP + Uridine => dUDP + H+ + UMP | cytosol | 2.7.1.48 | BC65_RS11110 or (WP_000808389.1 or BC65_RS07055) | -
URIK7: uridine kinase (dATP:Uridine) | dATP + Uridine => dADP + H+ + UMP | cytosol | 2.7.1.48 | BC65_RS11110 or (BC65_RS07055 or WP_000808389.1) | -
URIK8: uridine kinase (dGTP:Uridine) | dGTP + Uridine => dGDP + H+ + UMP | cytosol | 2.7.1.48 | BC65_RS11110 or (BC65_RS07055 or WP_000808389.1) | -
URIK9: uridine kinase (dTTP:Uridine) | dTTP + Uridine => dTDP + H+ + UMP | cytosol | 2.7.1.48 | BC65_RS11110 or (WP_000808389.1 or BC65_RS07055) | -
YUMPS: yUMP synthetase | alpha-D-Ribose 5-phosphate + uracil <=> H2O + Pseudouridine 5-phosphate | cytosol | 4.2.1.70 | (BC65_RS05230 and BC65_RS09705) or ((WP_000079092.1 or BC65_RS08145) and (BC65_RS16960 or WP_000846342.1) and BC65_RS10320 and BC65_RS22690 and BC65_RS15200 and BC65_RS16520) | -